Glycine, serine and threonine metabolism in Helicobacter pylori (strain J99 / ATCC 700824)
Subsystem of Path2Models BMID000000141479, a genome-scale metabolic model of Helicobacter pylori (strain J99 / ATCC 700824). It holds 22 reactions and 27 genes.
The model assigns no subsystems; reactions are grouped by the KEGG pathway of their KEGG reaction, so a group may be only a fragment of its pathway. Arrows are two-way because the pipeline did not curate directions.

reaction | equation | compartment | EC | gene rule | PMID
MNXR861_i: ATP:L-aspartate 4-phosphotransferase | ATP + L-aspartate(1-) <=> 4-phosphonato-L-aspartic acid(2-) + ADP | intracellular | 2.7.2.4 | jhp1150 or MetaCyc_GJB9_1186_MONOMER | -
MNXR832_i: L-Aspartate-4-semialdehyde:NADP+ oxidoreductase (phosphorylating) | H(+) + 4-phosphonato-L-aspartic acid(2-) + NADPH <=> L-aspartate 4-semialdehyde + NADP(+) + phosphate | intracellular | 1.2.1.11 | jhp1114 or MetaCyc_GJB9_1143_MONOMER | -
MNXR3044_i: L-Homoserine:NAD+ oxidoreductase | H(+) + NADH(2-) + L-aspartate 4-semialdehyde <=> L-homoserine zwitterion + NAD(+) | intracellular | 1.1.1.3 | jhp0761 | -
MNXR3047_i: ATP:L-homoserine O-phosphotransferase | H(+) + O-phosphonato-L-homoserine(2-) + ADP <=> ATP + L-homoserine zwitterion | intracellular | 2.7.1.39 | jhp0375 or MetaCyc_GJB9_386_MONOMER | -
MNXR3045_i: L-homoserine:NADP+ oxidoreductase | H(+) + L-aspartate 4-semialdehyde + NADPH <=> L-homoserine zwitterion + NADP(+) | intracellular | 1.1.1.3 | jhp0761 or MetaCyc_GJB9_773_MONOMER | -
MNXR4184_i: 3-Phospho-D-glycerate:NAD+ 2-oxidoreductase | H(+) + NADH(2-) + 3-phospho-hydroxypyruvate <=> 3-phospho-D-glycerate + NAD(+) | intracellular | 1.1.1.95 | jhp0984 or MetaCyc_GJB9_1009_MONOMER | -
MNXR4195_i: 2-Phospho-D-glycerate 2,3-phosphomutase | 3-phospho-D-glycerate <=> 2-phospho-D-glycerate | intracellular | 5.4.2.1, 5.4.2.4 | jhp0908 or MetaCyc_GJB9_927_MONOMER | -
MNXR5057_i: L-threonine:NAD+ oxidoreductase | 2 H(+) + NADH(2-) + L-2-amino-3-oxobutanoate <=> L-threonine zwitterion + NAD(+) | intracellular | 1.1.1.103 | MetaCyc_GJB9_806_MONOMER | -
MNXR5064_i: O-phospho-L-homoserine phosphate-lyase (adding water;L-threonine-forming) | O-phosphonato-L-homoserine(2-) + H2O <=> L-threonine zwitterion + phosphate | intracellular | 4.2.3.1, 4.2.99.2 | jhp0090 or MetaCyc_GJB9_97_MONOMER | -
MNXR5058_i: L-threonine ammonia-lyase (2-oxobutanoate-forming) | NH4(+) + 2-oxobutanoate <=> L-threonine zwitterion | intracellular | 4.3.1.19 | - | -
MNXR4486_i: O-phospho-L-serine phosphohydrolase | H2O + O-phospho-L-serine <=> L-serine + phosphate | intracellular | 3.1.3.2, 3.1.3.26, 3.1.3.3, 3.1.3.8 | jhp0597 or MetaCyc_GJB9_608_MONOMER | -
MNXR2619_i: 5,10-Methylenetetrahydrofolate:glycine hydroxymethyltransferase | (6R)-5,10-methylenetetrahydrofolate + H2O + glycine <=> L-serine + (6S)-5,6,7,8-tetrahydrofolate | intracellular | 2.1.2.1 | jhp0171 or MetaCyc_GJB9_178_MONOMER | -
MNXR4812_i: L-serine ammonia-lyase | NH4(+) + pyruvate <=> L-serine | intracellular | 4.2.1.13, 4.3.1.15, 4.3.1.17, 4.3.1.19 | jhp0120 | -
MNXR58187_i: CDP-diacylglycerol:L-serine 3-phosphatidyltransferase | H(+) + CMP + 3-sn-phosphatidyl-L-serine <=> a CDP-diacylglycerol + L-serine | intracellular | 2.7.8.8 | jhp0354 or MetaCyc_GJB9_364_MONOMER | -
MNXR5139_i: L-serine hydro-lyase [adding 1-C-(indol-3-yl)glycerol 3-phosphate; L-tryptophan and glyceraldehyde-3-phosphate-forming] | H2O + D-glyceraldehyde 3-phosphate + L-tryptophan zwitterion <=> L-serine + (1S,2R)-1-C-(indol-3-yl)glycerol 3-phosphate(2-) | intracellular | 4.2.1.20 | jhp1198 or jhp1199 or MetaCyc_GJB9_1234_MONOMER or MetaCyc_GJB9_1235_MONOMER | -
MNXR5465_i: L-Serine:glyoxylate aminotransferase | L-serine + glyoxylate <=> glycine + 3-hydroxypyruvate | intracellular | 2.6.1.45 | jhp0171 | -
MNXR4772_i: sarcosine:oxygen oxidoreductase (demethylating) | H2O + sarcosine + dioxygen <=> hydrogen peroxide + glycine + formaldehyde | intracellular | 1.5.3.1 | - | -
MNXR1363_i: L-serine hydro-lyase (adding homocysteine; L-cystathionine-forming) | H2O + L-cystathionine dizwitterion <=> homocysteine zwitterion + L-serine | intracellular | 4.2.1.22 | MetaCyc_GJB9_106_MONOMER | -
MNXR55550_i: S-aminomethyldihydrolipoylprotein:(6S)-tetrahydrofolate aminomethyltransferase (ammonia-forming) | NH4(+) + dihydrolipoylprotein + (6R)-5,10-methylenetetrahydrofolate <=> (6S)-5,6,7,8-tetrahydrofolate + S(8)-aminomethyldihydrolipoylprotein | intracellular | 2.1.2.10 | jhp0171 | -
MNXR1358_i: L-cystathionine cysteine-lyase (deaminating; 2-oxobutanoate-forming) | H2O + L-cystathionine dizwitterion <=> NH4(+) + 2-oxobutanoate + L-cysteine zwitterion | intracellular | 4.4.1.1 | MetaCyc_GJB9_106_MONOMER | -
MNXR314_i: aminoacetone:oxygen oxidoreductase(deaminating) | NH4(+) + hydrogen peroxide + methylglyoxal <=> ammonioacetone + H2O + dioxygen | intracellular | 1.4.3.21, 1.4.3.4 | - | -
MNXR32268_i: 3-Phosphoserine:2-oxoglutarate aminotransferase | 2-oxoglutarate + O-phospho-L-serine <=> 3-phospho-hydroxypyruvate + L-glutamate | intracellular | 2.6.1.52 | - | -

Genes: jhp0908, MetaCyc_GJB9_927_MONOMER, jhp0984, MetaCyc_GJB9_1009_MONOMER, jhp1150, MetaCyc_GJB9_1186_MONOMER, jhp0597, MetaCyc_GJB9_608_MONOMER, jhp0171, MetaCyc_GJB9_178_MONOMER, jhp0090, MetaCyc_GJB9_97_MONOMER, jhp1114, MetaCyc_GJB9_1143_MONOMER, jhp0120, jhp0375, MetaCyc_GJB9_386_MONOMER, jhp0761, MetaCyc_GJB9_773_MONOMER, jhp0354, MetaCyc_GJB9_364_MONOMER, jhp1198, jhp1199, MetaCyc_GJB9_1234_MONOMER, MetaCyc_GJB9_1235_MONOMER, MetaCyc_GJB9_106_MONOMER, MetaCyc_GJB9_806_MONOMER